Purine catabolism in Enterococcus asini ATCC 700915
Subsystem of AGORA 1.03 Enterococcus asini ATCC 700915, a genome-scale metabolic model of Enterococcus asini ATCC 700915. It holds 8 reactions and 6 genes.

1. 5aizc decarboxylase (5AIZCDC)
   5-amino-1-(5-phospho-D-ribosyl)imidazole-4-carboxylate + proton → 5-amino-1-(5-phospho-D-ribosyl)imidazole + carbon dioxide  (cytosol)
   Genes: (g.30358.CDS.2247 and g.30358.CDS.2203) or g.30358.CDS.2203 or g.30358.CDS.2247

2. 5-Nucleotidase (IMP) (NTD11), EC 3.1.3.5, 3.1.3.99
   Water + IMP → Inosine + hydrogenphosphate  (cytosol)

3. Purine-Nucleoside Phosphorylase (Inosine) (PUNP5), EC 2.4.2.1, 2.4.2.15
   Inosine + hydrogenphosphate ⇌ Hypoxanthine + alpha-D-Ribose 1-phosphate  (cytosol)
   Genes: g.30358.CDS.126 or g.30358.CDS.285

4. Purine-Nucleoside Phosphorylase (Deoxyinosine) (PUNP6), EC 2.4.2.1, 2.4.2.4
   Deoxyinosine + hydrogenphosphate ⇌ 2-Deoxy-D-ribose 1-phosphate + Hypoxanthine  (cytosol)
   Genes: g.30358.CDS.126 or g.30358.CDS.285

5. Purine-Nucleoside Phosphorylase (Deoxyadenosine) (PUNP2), EC 2.4.2.1
   2-deoxyadenosine + hydrogenphosphate ⇌ 2-Deoxy-D-ribose 1-phosphate + Adenine  (cytosol)
   Genes: g.30358.CDS.126 or g.30358.CDS.285

6. Purine-Nucleoside Phosphorylase (Deoxyguanosine) (PUNP4), EC 2.4.2.1, 2.4.2.4
   Deoxyguanosine + hydrogenphosphate ⇌ 2-Deoxy-D-ribose 1-phosphate + Guanine  (cytosol)
   Genes: g.30358.CDS.126 or g.30358.CDS.285

7. Purine-Nucleoside Phosphorylase (Guanosine) (PUNP3), EC 2.4.2.1, 2.4.2.15
   Guanosine + hydrogenphosphate ⇌ Guanine + alpha-D-Ribose 1-phosphate  (cytosol)
   Genes: g.30358.CDS.126 or g.30358.CDS.285

8. xanthine phosphoribosyltransferase (XPPT), EC 2.4.2.22, 2.4.2.8
   5-Phospho-alpha-D-ribose 1-diphosphate + Xanthine → Diphosphate + Xanthosine 5-phosphate  (cytosol)
   Genes: g.30358.CDS.257 or g.30358.CDS.2194

Genes: g.30358.CDS.2247, g.30358.CDS.2203, g.30358.CDS.126, g.30358.CDS.285, g.30358.CDS.257, g.30358.CDS.2194